Zea_mays_SEED_model (pascalschlaepferprivate/fba_model_tests): Flavonoid biosynthesis
Organism: an organism or community that the file does not name
4 reactions.
The model file names no subsystems; reactions are grouped by the subsystem or pathway that their identifiers have in BiGG, VMH, KEGG or MetaCyc, so a group may be only a fragment of its pathway.

1. Malonyl-CoA:4-Coumaroyl-CoA malonyltransferase(cyclizing) (rxn01179_c0), EC 2.3.1.74
   3 H+ + 3 Malonyl-CoA + 4-Coumaroyl-CoA => 4 CoA + 3 CO2 + Isosalipurpol  (cytosol_0)
   Genes: unknown gene

2. Malonyl-CoA:4-Coumaroyl-CoA malonyltransferase(cyclizing) (rxn01179_n0), EC 2.3.1.74
   3 H+ + 3 Malonyl-CoA + 4-Coumaroyl-CoA => 4 CoA + 3 CO2 + Isosalipurpol  (nucleus_0)
   Genes: unknown gene

3. Malonyl-CoA:4-Coumaroyl-CoA malonyltransferase(cyclizing) (rxn01179_r0), EC 2.3.1.74
   3 H+ + 3 Malonyl-CoA + 4-Coumaroyl-CoA => 4 CoA + 3 CO2 + Isosalipurpol  (endoplasmic_Reticulum_0)
   Genes: unknown gene

4. flavonoid,NADPH:oxygen oxidoreductase (3'-hydroxylating) (rxn01765_r0), EC 1.14.13.21, 1.14.13.88
   NADPH + O2 + H+ + Naringenin => H2O + NADP + Eriodictyol  (endoplasmic_Reticulum_0)
   Genes: unknown gene